Respiration in Helicobacter pylori Hp P 74
Subsystem of AGORA2 Helicobacter pylori Hp P 74, a genome-scale metabolic model of Helicobacter pylori Hp P 74, version 2.01. It holds 6 reactions and 6 genes.
Reactions are grouped by the subsystem they have in other AGORA2 strains.

- ADP [cytoplasm] + 4 proton [periplasm] + hydrogenphosphate [cytoplasm] => ATP [cytoplasm] + Water [cytoplasm] + 3 proton [cytoplasm]. ATP synthase (four protons for one ATP), periplasmatic, no gene assigned.
- 2 Ferrocytochrome C + 2 proton + 0.5 O2 => 2 Ferricytochrome c + Water in the cytoplasm. cytochrome-c oxidase (2 protons) (EC 1.9.3.1), encoded by AYS53_RS03655 or AYS53_RS03660 or AYS53_RS03665 or AYS53_RS03670.
- 4 proton [cytoplasm] + Menaquinol 8 [cytoplasm] + 0.5 O2 [cytoplasm] => Water [cytoplasm] + 4 proton [periplasm] + Menaquinone 8 [cytoplasm]. Cytochrome oxidase, proton pump (Menaquinol), periplasmatic, no gene assigned.
- 2 Fe2+ + proton + Nicotinamide adenine dinucleotide <=> 2 Fe3+ + Nicotinamide adenine dinucleotide - reduced in the cytoplasm. Fe2 NAD oxidoreductase, encoded by AYS53_RS04345.
- proton + Nicotinamide adenine dinucleotide - reduced + Riboflavin => Nicotinamide adenine dinucleotide + Reduced riboflavin in the cytoplasm. flavin reductase (NAD) (EC 1.5.1.36, 1.5.1.41), encoded by AYS53_RS05720.
- 4.5 proton [cytoplasm] + Nicotinamide adenine dinucleotide - reduced [cytoplasm] + Ubiquinone-8 [cytoplasm] => 3.5 proton [periplasm] + Nicotinamide adenine dinucleotide [cytoplasm] + Ubiquinol-8 [cytoplasm]. NADH dehydrogenase (ubiquinone-8 & 3.5 protons), periplasmatic, no gene assigned.

Genes: AYS53_RS03655, AYS53_RS03660, AYS53_RS03665, AYS53_RS03670, AYS53_RS04345, AYS53_RS05720